AGORA2 Streptococcus agalactiae MRI Z1 038: Butanoate metabolism
Organism: Streptococcus agalactiae MRI Z1 038
5 reactions and 10 genes.

- (S)-2-Acetolactate + H+ -> (R)-Acetoin + CO2 in the cytosol. acetolactate decarboxylase (EC 4.1.1.5), encoded by SAG0145_RS217140 or WP_000005475.1.
- (R)-Acetoin + CoA + NAD+ <-> Acetaldehyde + Acetyl-CoA + H+ + NADH in the cytosol. acetoin dehydrogenase complex (EC 2.3.1.190), encoded by SAG0145_RS214840 and SAG0145_RS214835 and SAG0145_RS214825 and SAG0145_RS214830.
- R R 2 3 Butanediol + NAD+ <-> (R)-Acetoin + H+ + NADH in the cytosol. R R butanediol dehydrogenase (EC 1.1.1.4), encoded by SAG0145_RS217840.
- Acetoacetyl-CoA + H+ + NADPH -> (S)-3-hydroxybutanoyl-CoA(4-) + NADP+ in the cytosol. acetoacetyl-CoA reductase reversible, encoded by (WP_000153116.1 or SAG0145_RS211485) or (WP_000153116.1 or SAG0145_RS211485).
- H2O + NAD+ + Succinic semialdehyde <-> 2 H+ + NADH + Succinate in the cytosol. succinate-semialdehyde dehydrogenase (NAD), reversible (EC 1.2.1.16, 1.2.1.24), encoded by SAG0145_RS219530.